16bestgem Thalassiosira pseudonana: pyridoxal 5'-phosphate salvage I
Organism: Thalassiosira pseudonana
6 reactions and 6 genes.

1. pyridoxal kinase-like protein
   ATP + pyridoxine → H+ + ADP + pyridoxine 5'-phosphate  (cytosol)
   Genes: THAPSDRAFT_260906

2. Pyridoxine 5-phosphate:oxygen oxidoreductase (deaminating)
   dioxygen + pyridoxine 5'-phosphate → hydrogen peroxide + pyridoxal 5'-phosphate  (cytosol)
   Genes: (THAPSDRAFT_6612) or (THAPSDRAFT_30178)

3. pyridoxal kinase-like protein
   ATP + pyridoxamine → H+ + ADP + pyridoxamine 5'-phosphate  (cytosol)
   Genes: THAPSDRAFT_260906

4. Pyridoxamine-5'-phosphate:oxygen oxidoreductase (deaminating)
   dioxygen + H2O + pyridoxamine 5'-phosphate → pyridoxal 5'-phosphate + ammonium + hydrogen peroxide  (cytosol)
   Genes: (THAPSDRAFT_6612) or (THAPSDRAFT_30178)

5. Pyridoxine:NADP+ 4-oxidoreductase
   NADP+ + pyridoxine ⇌ H+ + NADPH + pyridoxal  (cytosol)
   Genes: (THAPSDRAFT_261284) or (THAPSDRAFT_16372 and THAPSDRAFT_30990)

6. pyridoxal kinase-like protein
   pyridoxal + ATP → pyridoxal 5'-phosphate + H+ + ADP  (cytosol)
   Genes: THAPSDRAFT_260906

Genes: THAPSDRAFT_6612, THAPSDRAFT_30178, THAPSDRAFT_260906, THAPSDRAFT_261284, THAPSDRAFT_16372, THAPSDRAFT_30990